Organism: Homo sapiens
Category: Metabolic

Reactions and transport:
1. NADH + Dihydroxyacetone phosphate + Hydrogen Ion => NAD + Glycerol 3-phosphate; catalyst: Glycerol-3-phosphate dehydrogenase [NAD(+)], cytoplasmic (GPD1)
2. Isononadecanoyl-CoA + Glycerol 3-phosphate => Coenzyme A + LPA(i-19:0/0:0); catalyst: Glycerol-3-phosphate acyltransferase 1, mitochondrial (GPAM)
3. LPA(i-19:0/0:0) + Isoheneicosanoyl-CoA => Coenzyme A + PA(i-19:0/i-21:0); catalyst: 1-acyl-sn-glycerol-3-phosphate acyltransferase alpha (AGPAT1)
4. PA(i-19:0/i-21:0) + Water => DG(i-19:0/i-21:0/0:0) + Phosphate; catalyst: Phosphatidate phosphatase LPIN1 (LPIN1)
5. DG(i-19:0/i-21:0/0:0) + Anteisopentacosanoyl-CoA => Coenzyme A + TG(i-19:0/i-21:0/a-25:0); catalyst: Diacylglycerol O-acyltransferase 1 (DGAT1)

Linked pathways:
Glycolysis via Dihydroxyacetone phosphate

Proteins:
Glycerol-3-phosphate acyltransferase 1, mitochondrial (GPAM, Q9HCL2); Glycerol-3-phosphate dehydrogenase [NAD(+)], cytoplasmic (GPD1, P21695); 1-acyl-sn-glycerol-3-phosphate acyltransferase alpha (AGPAT1, Q99943); Diacylglycerol O-acyltransferase 1 (DGAT1, O75907); Phosphatidate phosphatase LPIN1 (LPIN1, Q14693)

Metabolites:
Anteisopentacosanoyl-CoA; Coenzyme A; DG(i-19:0/i-21:0/0:0); Dihydroxyacetone phosphate; Glycerol 3-phosphate; Hydrogen Ion; Isoheneicosanoyl-CoA; Isononadecanoyl-CoA; LPA(i-19:0/0:0); NAD; NADH; PA(i-19:0/i-21:0); Phosphate; TG(i-19:0/i-21:0/a-25:0); Water

Description:
A triglyceride (TG, triacylglycerol, TAG, or triacylglyceride) is an ester derived from glycerol and three fatty acids. Triglycerides are the main constituents of body fat in humans and other animals, as well as vegetable fat. They are also present in the blood to enable the bidirectional transference of adipose fat and blood glucose from the liver, and are a major component of human skin oils. (Wikipedia) De novo biosynthesis of triglycerides is also known as the phosphatidic acid pathway, and it is mainly associated with the liver and adipose tissue. All membrane-localized enzymes are coloured dark green in the image. First, dihydroxyacetone phosphate (or glycerone phosphate) from glycolysis is used by the cytosolic enzyme glycerol-3-phosphate dehydrogenase [NAD(+)] to synthesize sn-glycerol 3-phosphate. Second, the mitochondrial outer membrane enzyme glycerol-3-phosphate acyltransferase esterifies an acyl-group to the sn-1 position of sn-glycerol 3-phosphate to form 1-acyl-sn-glycerol 3-phosphate (lysophosphatidic acid or LPA). The next three steps are localized to the endoplasmic reticulum membrane. The enzyme 1-acyl-sn-glycerol-3-phosphate acyltransferase converts LPA into phosphatidic acid (1,2-diacyl-sn-glycerol 3-phosphate) by esterifying an acyl-group to the sn-2 position of the glycerol backbone. Next, magnesium-dependent phosphatidate phosphatase catalyzes the conversion of phosphatidic acid into diacylglycerol. Last, the enzyme diacylglycerol O-acyltransferase synthesizes triacylglycerol from diacylglycerol and a fatty acyl-CoA.

References:
PMID 18238778, PMID 21873652, PMID 16214399, PMID 8944226, PMID 24549054, PMID 7772607, PMID 14702039, PMID 17974005

Pathway: De Novo Triacylglycerol Biosynthesis TG(i-19:0/i-21:0/a-25:0) (SMP0039766, PW040670)